EMBL GEMs Pseudomonas fluorescens F113, a genome-scale metabolic model of Pseudomonas fluorescens F113: subsystems with one or two reactions
The model file names no subsystems; reactions are grouped by the subsystem or pathway that their identifiers have in BiGG, VMH, KEGG or MetaCyc, so a group may be only a fragment of its pathway.

- ATP + 2 H+ + 2-Dehydro-D-gluconate -> ADP + 6-Phospho-2-dehydro-D-gluconate in the cytosol. Dehydrogluconokinase (EC 2.7.1.13), encoded by WP_014339086.1.
- NADPH + 6-Phospho-2-dehydro-D-gluconate <-> 6-Phospho-D-gluconate + 2 H+ + NADP+ in the cytosol. Phosphogluconate 2 dehydrogenase (EC 1.1.1.43), encoded by WP_014339084.1.
Subsystem: Glycolysis

- CoA + 3-Oxoadipyl-CoA -> Acetyl-CoA + Succinyl-CoA in the cytosol. 3-oxoadipyl-CoA thiolase (EC 2.3.1.174), encoded by WP_014336963.1 or WP_014338640.1 or WP_014338773.1 or WP_014338828.1.
Subsystem: Benzoate degradation

- 4-Aminobutanal + H2O + NADP+ -> 4-Aminobutanoate + 2 H+ + NADPH in the cytosol. 4-Aminobutyraldehyde:NAD+ oxidoreductase (EC 1.2.1.3), encoded by WP_014336839.1.
Subsystem: Urea cycle and metabolism of amino groups

- N-Acetyl-D-glucosamine 6-phosphate <-> N-Acetyl-D-glucosamine 1-phosphate in the cytosol. Phosphoacetylglucosamine mutase (EC 5.4.2.3), no gene assigned.
Subsystem: Aminosugars metabolism

- ATP + Deoxycytidine -> ADP + DCMP + H+ in the cytosol. Deoxycytidine kinase (EC 2.7.1.145, 2.7.1.213, 2.7.1.74), no gene assigned.
- 2 H2O + O2 + Urate -> Allantoin + CO2 + Hydrogen peroxide in the cytosol. Uricase (EC 1.7.3.3), encoded by WP_014339674.1 or WP_014339676.1.
Subsystem: Nucleotides and nucleic acids

- Acetamide [extracellular space] <-> Acetamide [cytosol]. Acetamide transport, extracellular, no gene assigned.
Subsystem: Transport of unknown mechanism

- 5-amino-1-(5-phospho-D-ribosyl)imidazole + 2 H+ -> 4-Amino-5-hydroxymethyl-2-methylpyrimidine + Glycolaldehyde + Phosphate in the cytosol. 4 amino 5 hydroxymethyl 2 methylpyrimidine synthetase, no gene assigned.
Subsystem: Thiamine metabolism

- 5-amino-1-(5-phospho-D-ribosyl)imidazole + H2O -> 4-Amino-5-hydroxymethyl-2-methylpyrimidine + Glycolaldehyde + 0.5 O2 + Phosphate in the cytosol. 4 amino 5 hydroxymethyl 2 methylpyrimidine synthetase, no gene assigned.
Subsystem: Coenzymes and prosthetic groups

- 5-amino-1-(5-phospho-D-ribosyl)imidazole + CO2 <-> 5-amino-1-(5-phospho-D-ribosyl)imidazole-4-carboxylate + H+ in the cytosol. Phosphoribosylaminoimidazole carboxylase (EC 4.1.1.21), encoded by WP_003196370.1 and purE.
Subsystem: IMP Biosynthesis

- D-Glyceraldehyde + H+ + NADPH -> Glycerol + NADP+ in the cytosol. Alcohol dehydrogenase  glycerol  NADP (EC 1.1.1.72), encoded by WP_014336265.1 or WP_014338622.1.
- D-Glyceraldehyde + H2O + NAD+ -> (R)-Glycerate + 2 H+ + NADH in the cytosol. D-Glyceraldehyde dehydrogenase (EC 1.2.1.3), encoded by WP_014336839.1 or WP_014337617.1 or WP_014337972.1.
Subsystem: Glycerolipid metabolism

- Hydrogen peroxide + Methanol -> Formaldehyde + 2 H2O in the cytosol. Peroxidase (multiple substrates) (EC 1.11.1.7), encoded by WP_014336503.1.
- Formaldehyde + H2O + NAD+ -> Formate + 2 H+ + NADH in the cytosol. Aldehyde dehydrogenase  formaldehyde  NAD (EC 1.2.1.46), encoded by WP_014337617.1 or WP_014337972.1 or WP_014339480.1.
Subsystem: Redox Metabolism

- ATP [cytosol] + H2O [cytosol] + L-Arginine [extracellular space] -> ADP [cytosol] + L-Arginine [cytosol] + H+ [cytosol] + Phosphate [cytosol]. L-arginine transport via ABC system (EC 3.6.3.21), encoded by HU749_RS14980 and WP_014336859.1 and WP_014336861.1 and WP_014336863.1.
- ATP [cytosol] + H2O [cytosol] + L-Lysine [extracellular space] -> ADP [cytosol] + H+ [cytosol] + L-Lysine [cytosol] + Phosphate [cytosol]. L-lysine transport via ABC system (EC 3.6.3.21), encoded by HU749_RS14980 and WP_014336859.1 and WP_014336861.1 and WP_014336863.1.
Subsystem: ATP-driven transport

- Betaine aldehyde + H2O + NAD+ -> Glycine betaine + 2 H+ + NADH in the cytosol. Betaine-aldehyde dehydrogenase (EC 1.2.1.8), encoded by betB or WP_014338079.1 or WP_014338865.1.
- L-Serine -> H+ + Pyruvate + Ammonia in the cytosol. SER AL (EC 4.3.1.19), encoded by WP_014336004.1 or WP_014338167.1.
Subsystem: Glycine, serine and threonine metabolism

- Betaine aldehyde + H2O + NADP+ -> Glycine betaine + 2 H+ + NADPH in the cytosol. Betaine-aldehyde dehydrogenase (EC 1.2.1.8), encoded by WP_014338079.1.
- H2O + Choline sulfate -> Choline + H+ + Sulfate in the cytosol. CHOLINE-SULFATASE-RXN (EC 3.1.6.6), encoded by WP_041475635.1.
Subsystem: Alternate Carbon and Nitrogen source, Amines and Polyamines Metabolism

- NAD+ + R R 2 3 Butanediol <-> H+ + NADH + R Acetoin in the cytosol. R R  butanediol dehydrogenase (EC 1.1.1.4), encoded by WP_014339124.1.
- CO2 + H2O <-> H+ + Bicarbonate in the cytosol. HCO3 equilibration reaction (EC 4.2.1.1), encoded by can or WP_014335873.1 (can also be spontaneous).
Subsystem: Butanoate metabolism

- ATP [cytosol] + H2O [cytosol] + Choline sulfate [periplasm] -> ADP [cytosol] + H+ [cytosol] + Phosphate [cytosol] + Choline sulfate [cytosol]. Choline sulfate ABC transporter, encoded by (WP_014335844.1 and WP_014335845.1) or (HU749_RS05290 and WP_014336593.1 and WP_014336594.1) or (WP_014336593.1 and WP_014336594.1 and HU749_RS05300).
- ATP [cytosol] + H2O [cytosol] + Urea [periplasm] -> ADP [cytosol] + H+ [cytosol] + Phosphate [cytosol] + Urea [cytosol]. Urea transport via ABC system (periplasm), encoded by WP_014336356.1 and WP_014336357.1 and urtA and WP_014337574.1 and WP_041475695.1.
Subsystem: Transport, ABC system

- ATP + Ammonium + UTP -> ADP + CTP + 2 H+ + Phosphate in the cytosol. CTP synthase  NH3 (EC 6.3.4.2), encoded by WP_014339827.1.
Subsystem: Nucleotide Metabolism

- CTP + H+ + H2O -> Ammonium + UTP in the cytosol. DCTP deaminase (EC 3.5.4.13), encoded by dcd.
Subsystem: Pyrimidine metabolism

- GTP + 3 H2O -> Formate + 2 H+ + Diphosphate + 2 5 Diamino 6 hydroxy 4 5 phosphoribosylamino pyrimidine in the cytosol. GTP cyclohydrolase II, encoded by WP_014338073.1 or ribA or WP_014340442.1.
- H+ + H2O + 2 5 Diamino 6 hydroxy 4 5 phosphoribosylamino pyrimidine -> 5-Amino-6-(5'-phosphoribosylamino)uracil + Ammonium in the cytosol. Diaminohydroxyphosphoribosylaminopyrimidine deaminase, encoded by WP_014340444.1 or WP_080569990.1.
Subsystem: Riboflavin metabolism

- H+ + NADH + 6,7-Dihydrobiopterin -> NAD+ + Tetrahydrobiopterin in the cytosol. 6,7-dihydropteridine reductase (EC 1.5.1.34), no gene assigned.
Subsystem: Tetrahydrobiopterin

- Formate + NAD+ -> CO2 + NADH in the cytosol. Formate dehydrogenase (EC 1.2.1.2), encoded by (WP_014336048.1 and WP_014336049.1) or (HU749_RS14255 and WP_003201292.1 and WP_014338606.1 and WP_014338607.1).
Subsystem: Methane metabolism

- CO2 + H+ + Ferredoxin (reduced form 4:2) -> Formate + Ferredoxin (oxidized form 4:2) in the cytosol. Formate Dehydrogenase(Ferredoxin dependent), encoded by WP_014339881.1.
- H+ + 5,10-Methylenetetrahydrofolate + 2 NADH + Ferredoxin (oxidized form 4:2) <-> 5-Methyltetrahydrofolate + 2 NAD+ + Ferredoxin (reduced form 4:2) in the cytosol. 5,10-methylenetetrahydrofolate reductase (Ferredoxin) Electron bifurcating, no gene assigned.
Subsystem: Wood Ljungadhl Pathway

- H+ + NADP+ + 2 Reduced ferredoxin <-> NADPH + 2 Oxidized ferredoxin in the cytosol. Ferredoxin---NADP+ reductase (EC 1.18.1.2), no gene assigned.
Subsystem: Photosynthesis

- 2 Reduced glutathione + Hydrogen peroxide -> Oxidized glutathione + 2 H2O in the cytosol. Glutathione peridoxase (EC 1.11.1.9), encoded by WP_014337284.1 or WP_014338836.1 or WP_014339719.1 or WP_014340156.1.
Subsystem: Glutathione metabolism

- Hydroxymethylglutaryl CoA -> Acetoacetate + Acetyl-CoA in the cytosol. Hydroxymethylglutaryl-CoA lyase (EC 4.1.3.4), encoded by HU749_RS11055.
Subsystem: Terpenoid backbone biosynthesis

- Potassium [cytosol] + H+ [extracellular space] -> H+ [cytosol] + Potassium [extracellular space]. Potassium transport out via proton antiport, encoded by WP_003202841.1 or WP_014337886.1 or WP_014337887.1.
Subsystem: Channel-type facilitator

- 2-C-methyl-D-erythritol 2,4-cyclodiphosphate + H+ -> 1-hydroxy-2-methyl-2-(E)-butenyl 4-diphosphate + H2O in the cytosol. 2C-methyl-D-erythritol 2,4 cyclodiphosphate dehydratase, encoded by WP_003185136.1.
Subsystem: Polyprenyl Metabolism

- D-Glucose 6-phosphate -> 1D-myo-Inositol 1-phosphate in the cytosol. Myo Inositol 1 phosphate synthase (EC 5.5.1.4), encoded by WP_014338907.1.
Subsystem: Inositol phosphate metabolism

- CoA + NAD+ + Propanal <-> H+ + NADH + Propanoyl-CoA in the cytosol. Methylmalonate-semialdehyde dehydrogenase (propanol) (EC 1.2.1.87), encoded by WP_014337871.1.
Subsystem: 1 2 Propanediol Catabolism

- CoA + Malonate semialdehyde + NAD+ -> Acetyl-CoA + CO2 + NADH in the cytosol. Methylmalonate-semialdehyde dehydrogenase (malonic semialdehyde) (EC 1.2.1.27), encoded by WP_014337871.1.
Subsystem: Inositol Metabolism

- H+ + Ammonia <-> Ammonium in the cytosol. Ammomnium proton dissociation, spontaneous (no gene).
Subsystem: Other

- ATP + H2O -> ADP + H+ + Phosphate in the cytosol. Nucleoside-triphosphatase (ATP) (EC 3.6.4.9), encoded by ftsH or rsgA or WP_014336568.1 or WP_014338479.1.
- ATP + H2O -> ADP + H+ + Phosphate in the cytosol. ATP maintenance requirement (EC 3.6.1.15, 3.6.1.3, 3.6.1.5), spontaneous (no gene).
Subsystem: Biomass and maintenance functions

- Nitrate + Reduced thioredoxin -> H2O + Nitrite + Oxidized thioredoxin in the cytosol. NTRARz, encoded by HU749_RS23200.
Subsystem: Nitrite metabolism

- DTDP-L-rhamnose + Undecaprenyl diphospho N-acetyl-glucosamine -> DTDP + H+ + Rhamanosyl-N-acetylglucosamyl-undecaprenyl diphosphate in the cytosol. Rhamnosyltransferase (LPS O16 antigen biosynthesis), encoded by WP_014337606.1.
Subsystem: Arabinogalactan biosynthesis

- ATP [cytosol] + H2O [cytosol] + Ornithine [extracellular space] -> ADP [cytosol] + H+ [cytosol] + Ornithine [cytosol] + Phosphate [cytosol]. Ornithine transport via ABC system (EC 3.6.3.21), encoded by HU749_RS14980 and WP_014336859.1 and WP_014336861.1 and WP_014336863.1.
Subsystem: ORN transport

- H+ + Pyruvate + Lipoamide -> CO2 + S-Acetyldihydrolipoamide in the cytosol. Pyruvate dehydrogenase (lipoamide) (EC 1.2.4.1), encoded by aceE.
- CoA + S-Acetyldihydrolipoamide <-> Acetyl-CoA + Dihydrolipoamide in the cytosol. Pyruvate dehydrogenase (dihydrolipoamide) reversible (EC 2.3.1.12), encoded by WP_014336241.1.
Subsystem: Gluconeogenesis

- O2 + L-Phenylalanine + Tetrahydrobiopterin -> H2O + L-Tyrosine + 6,7-Dihydrobiopterin in the cytosol. L-Phenylalanine,tetrahydrobiopterin:oxygen oxidoreductase (4-hydroxylating) Phenylalanine, tyrosine and tryptophan biosynthesis EC:1.14.16.1, encoded by WP_014337128.1.
Subsystem: Homogentisate Pathway

- H2O + Phosphatidylethanolamine (dihexadecanoyl, n-C16:0) -> 2-Acyl-sn-glycero-3-phosphoethanolamine (n-C16:0) + H+ + Hexadecanoate (n-C16:0) in the cytosol. PLIPA1E160 (EC 3.1.1.32), no gene assigned.
- H2O + Phosphatidylethanolamine (dioctadecanoyl, n-C18:0) -> 2-Acyl-sn-glycero-3-phosphoethanolamine (n-C18:0) + H+ + Octadecanoate (n-C18:0) in the cytosol. PLIPA1E180 (EC 3.1.1.32), no gene assigned.
Subsystem: Fatty Acid Metabolism

- ATP + Diphosphate -> ADP + Inorganic triphosphate in the cytosol. Polyphosphate kinase, encoded by WP_014340795.1 or WP_041476373.1.
- ATP + Phosphate -> ADP + Diphosphate in the cytosol. Polyphosphate kinase, encoded by WP_041476373.1.
Subsystem: Respiration

- O2 + Pyridoxine -> Hydrogen peroxide + Pyridoxal in the cytosol. Pyridoxine oxidase (EC 1.4.3.5), encoded by WP_014336298.1.
Subsystem: Vitamin B6 metabolism

- H2O + Raffinose -> D-Fructose + Melibiose in the cytosol. Raffinose hydrolyzing enzyme (EC 3.2.1.26), encoded by WP_014337991.1.
Subsystem: Raffinose Metabolism

- H2O + Raffinose -> D-Fructose + Melibiose in the periplasm. Raffinose hydrolase (EC 3.2.1.26), encoded by WP_014337991.1.
Subsystem: Alternate Carbon source

- ATP + H+ + Sulfate -> Adenosine 5'-phosphosulfate + Diphosphate in the cytosol. Sulfate adenylyltransferase (EC 2.7.7.4), encoded by cysD and cysN.
Subsystem: Nucleotides

- H+ + NADPH + Succinyl-CoA <-> CoA + NADP+ + Succinic semialdehyde in the cytosol. Succinyl-coA reductase (NADPH) (EC 1.2.1.76), encoded by WP_014337754.1.
Subsystem: Oxidoreduction of electron transfer metabolites

- ATP [cytosol] + H2O [cytosol] + Succinate [extracellular space] -> ADP [cytosol] + H+ [cytosol] + Phosphate [cytosol] + Succinate [cytosol]. Succinate transport via ABC system, encoded by WP_014338043.1.
Subsystem: SUCC transport

- DTDP-L-rhamnose + NADP+ <-> DTDP-4-dehydro-6-deoxy-L-mannose + H+ + NADPH in the cytosol. DTDP-4-dehydrorhamnose reductase (EC 1.1.1.133), encoded by WP_041476169.1.
Subsystem: Lipopolysaccharide biosynthesis

- Hydrogen peroxide + Reduced thioredoxin -> 2 H2O + Oxidized thioredoxin in the cytosol. Hydrogen peroxide reductase (thioredoxin) (EC 1.11.1.16), encoded by WP_014338836.1 or (trxA and WP_014337034.1) or (WP_014337034.1 and WP_014340448.1).
Subsystem: Cofactor and Prosthetic Group Metabolism

- H2O + Trehalose -> 2 D-Glucose in the extracellular space. Alpha,alpha-trehalase (EC 3.2.1.28), encoded by WP_014337997.1.
Subsystem: Starch and sucrose metabolism

- 2-Oxoglutarate + L-Tryptophan <-> L-Glutamate + Indolepyruvate in the cytosol. Tryptophan transaminase (EC 2.6.1.27), encoded by WP_014338929.1 or WP_014340852.1 or WP_014340921.1.
Subsystem: Tryptophan metabolism

- 2 H+ + H2O + Urea -> CO2 + 2 Ammonium in the cytosol. Urease (EC 3.5.1.5), encoded by (ureA and WP_014336351.1 and WP_014336352.1) or (ureA and WP_014336335.1 and WP_014336336.1 and WP_014336337.1 and WP_014336351.1 and WP_014336352.1 and WP_014336355.1).
Subsystem: UREA CYCLE